Core_model_1_0_0_alpha (Subasree514/Flux_Simulations): inosine-5'-phosphate biosynthesis I
Organism: an organism or community that the file does not name
4 reactions.

1. SAICARSYN-RXN:Phosphoribosylaminoimidazole-succinocarboxamide synthetase (SAICARSYN_RXN_p), EC 6.3.2.6
   PHOSPHORIBOSYL-CARBOXY-AMINOIMIDAZOLE + L-ASPARTATE + ATP -> H+ + Pi + ADP + P-RIBOSYL-4-SUCCCARB-AMINOIMIDAZOLE  (plastid)

2. AICARSYN-RXN:Adenylosuccinate lyase (AICARSYN_RXN_p), EC 4.3.2.2
   P-RIBOSYL-4-SUCCCARB-AMINOIMIDAZOLE -> Fumarate + AICAR  (plastid)

3. AICARTRANSFORM-RXN:Phosphoribosylaminoimidazolecarboxamide formyltransferase (AICARTRANSFORM_RXN_p), EC 2.1.2.3
   AICAR + 10-FORMYL-THF -> Tetrahydrofolate + PHOSPHORIBOSYL-FORMAMIDO-CARBOXAMIDE  (plastid)

4. IMPCYCLOHYDROLASE-RXN:NIL (IMPCYCLOHYDROLASE_RXN_p), EC 3.5.4.10
   PHOSPHORIBOSYL-FORMAMIDO-CARBOXAMIDE -> H2O + IMP  (plastid)